Reduced_model_CF_ZeLa_P8_Bio147 (LewisLabUCSD/iCHO3K): STARCH AND SUCROSE METABOLISM
Organism: an organism or community that the file does not name
9 reactions and 9 genes.

1. UDPglucose 6-dehydrogenase, EC 1.1.1.22
   h2o + 2 NAD+ + udpglucose => 3 H+ + 2 NADH + udp-d-glucuronate  (cytosol)
   Genes: LOC100767827

2. glycogenin self-glucosylation
   8 udpglucose + tyr-194 of apo-glycogenin protein (primer for glycogen synthesis) => 8 H+ + 8 udp c9h11n2o12p2 + primed glycogenin (glycogenin-8[1,4-glc])  (cytosol)
   Genes: (Gyg1 and Gys2) or (Gyg1 and Gys1)

3. glycogen synthase (ggn -> glygn1)
   3 udpglucose + primed glycogenin (glycogenin-8[1,4-glc]) => 3 H+ + 3 udp c9h11n2o12p2 + glycogen, structure 1 (glycogenin-11[1,4-glc])  (cytosol)
   Genes: (Gyg1 and Gys2) or (Gyg1 and Gys1)

4. 1,4-alpha-glucan branching enzyme (glygn1 -> glygn2)
   glycogen, structure 1 (glycogenin-11[1,4-glc]) => glycogen, structure 2 (glycogenin-1,6-{7[1,4-glc], 4[1,4-glc]})  (cytosol)
   Genes: Gbe1

5. glycogen phosphorylase (glygn2 -> dxtrn)
   3 phosphate + glycogen, structure 2 (glycogenin-1,6-{7[1,4-glc], 4[1,4-glc]}) => 3 d-glucose 1-phosphate + phosphorylase-limit dextrin (glycogenin-1,6{4[1,4-glc], 4[1,4-glc]})  (cytosol)
   Genes: Pygl or Pygb or Pygm

6. glycogen debranching enzyme
   h2o + phosphorylase-limit dextrin (glycogenin-1,6{4[1,4-glc], 4[1,4-glc]}) => d-glucose + glycogen, structure 3 (glycogenin-7[1,4-glc])  (cytosol)
   Genes: Agl

7. Glycogen Phosphorylase (Amyls -> Glc-D)
   7 h2o + glycogen, structure 3 (glycogenin-7[1,4-glc]) => 7 d-glucose + tyr-194 of apo-glycogenin protein (primer for glycogen synthesis)  (cytosol)
   Genes: Pygb or Pygl or Pygm

8. glycogen phosphorylase (amyls -> glc-D)
   7 phosphate + glycogen, structure 3 (glycogenin-7[1,4-glc]) => 7 d-glucose 1-phosphate + tyr-194 of apo-glycogenin protein (primer for glycogen synthesis)  (cytosol)
   Genes: Pygl or Pygb or Pygm

9. Glycogen Phosphorylase
   7 phosphate + glycogen, structure 3 (glycogenin-7[1,4-glc]) => 7 d-glucose 1-phosphate + primed glycogenin (glycogenin-8[1,4-glc])  (cytosol)
   Genes: Pygb or Pygl or Pygm